Fatty acid oxidation in Homo sapiens (part 3 of 3)
Subsystem of blankName (QuantitativeBiology/ai-hackathon-humangem), a genome-scale metabolic model of Homo sapiens. It holds 441 reactions and 70 genes.

295. MAR03516
   10,13,16,19-docosatetraenoyl-CoA + H+ + malonyl-CoA -> CO2 + CoA + 3-oxo-tetracosa-12,15,18,21-all-cis-tetraenoyl-CoA  (endoplasmic reticulum)
   Genes: ELOVL5 or ELOVL1 or ELOVL6 or ELOVL2
   Evidence: PMID 10970790

296. MAR03518
   H+ + NADPH + 3-oxo-tetracosa-12,15,18,21-all-cis-tetraenoyl-CoA <-> NADP+ + 3(S)-hydroxy-tetracosa-12,15,18,21-all-cis-tetraenoyl-CoA  (endoplasmic reticulum)
   Genes: ELOVL1
   Evidence: PMID 10970790

297. MAR03474, EC 6.2.1.3
   H+ + NADPH + 3-oxo-tetracosa-9,12,15,18-all-cis-tetraenoyl-CoA <-> NADP+ + 3(S)-hydroxy-tetracosa-12,15,18,21-all-cis-tetraenoyl-CoA  (endoplasmic reticulum)
   Genes: ELOVL1
   Evidence: PMID 10970790
   MetaNetX MNXR103810

298. MAR03479
   3(S)-hydroxy-tetracosa-12,15,18,21-all-cis-tetraenoyl-CoA <-> H2O + 2-trans-9,12,15,18-all-cis-tetracosapentaenoyl-CoA  (endoplasmic reticulum)
   Genes: ELOVL1
   Evidence: PMID 10970790
   MetaNetX MNXR103811

299. MAR03442
   H+ + NADPH + 2-trans-9,12,15,18-all-cis-tetracosapentaenoyl-CoA <-> (9Z,12Z,15Z,18Z)-tetracosatetraenoyl-CoA + NADP+  (endoplasmic reticulum)
   Genes: ELOVL1
   Evidence: PMID 10970790
   MetaNetX MNXR103806

300. MAR03535
   3(S)-hydroxy-tetracosa-12,15,18,21-all-cis-tetraenoyl-CoA <-> H2O + trans,cis,cis,cis,cis-2,12,15,18,21-tetracosapentaenoyl-CoA  (endoplasmic reticulum)
   Genes: ELOVL1
   Evidence: PMID 10970790
   MetaNetX MNXR103827

301. MAR03507
   H+ + NADPH + trans,cis,cis,cis,cis-2,12,15,18,21-tetracosapentaenoyl-CoA <-> 12,15,18,21-tetracosatetraenoyl-CoA + NADP+  (endoplasmic reticulum)
   Genes: ELOVL1
   Evidence: PMID 10970790
   MetaNetX MNXR103824

302. MAR03404, EC 1.2.1.48
   (5Z,8Z,11Z,14Z,17Z)-eicosapentaenoyl-CoA + H+ + malonyl-CoA -> CO2 + CoA + 3-oxo-docosa-7,10,13,16,19-all-cis-pentaenoyl-CoA  (endoplasmic reticulum)
   Genes: ELOVL5 or ELOVL1 or ELOVL6 or ELOVL2
   Evidence: PMID 10970790

303. MAR03405, EC 6.2.1.24
   H+ + NADPH + 3-oxo-docosa-7,10,13,16,19-all-cis-pentaenoyl-CoA <-> NADP+ + 3(S)-hydroxy-docosa-7,10,13,16,19-all-cis-pentaenoyl-CoA  (endoplasmic reticulum)
   Genes: ELOVL1
   Evidence: PMID 10970790

304. MAR03410, EC 1.2.1.48
   3(S)-hydroxy-docosa-7,10,13,16,19-all-cis-pentaenoyl-CoA <-> H2O + 2-trans-7,10,13,16,19-all-cis-docosahexaenoyl-CoA  (endoplasmic reticulum)
   Genes: ELOVL1
   Evidence: PMID 10970790

305. MAR03403, EC 1.14.11.18
   H+ + NADPH + 2-trans-7,10,13,16,19-all-cis-docosahexaenoyl-CoA <-> (7Z,10Z,13Z,16Z,19Z)-docosapentaenoyl-CoA + NADP+  (endoplasmic reticulum)
   Genes: ELOVL1
   Evidence: PMID 10970790

306. MAR03415, EC 1.1.1.35
   (7Z,10Z,13Z,16Z,19Z)-docosapentaenoyl-CoA + H+ + malonyl-CoA -> CO2 + CoA + 3-oxo-all-cis-6,9,12,15,18-tetracosapentaenoyl-CoA  (endoplasmic reticulum)
   Genes: ELOVL5 or ELOVL1 or ELOVL6 or ELOVL2
   Evidence: PMID 10970790

307. MAR03417, EC 1.3.3.6
   H+ + NADPH + 3-oxo-all-cis-6,9,12,15,18-tetracosapentaenoyl-CoA <-> NADP+ + 3(S)-hydroxy-tetracosa-9,12,15,18,21-all-cis-pentaenoyl-CoA  (endoplasmic reticulum)
   Genes: ELOVL1
   Evidence: PMID 10970790

308. MAR03418, EC 4.2.1.17
   3(S)-hydroxy-tetracosa-9,12,15,18,21-all-cis-pentaenoyl-CoA <-> H2O + 2-trans-9,12,15,18,21-all-cis-tetracosahexaenoyl-CoA  (endoplasmic reticulum)
   Genes: ELOVL1
   Evidence: PMID 10970790

309. MAR03412
   H+ + NADPH + 2-trans-9,12,15,18,21-all-cis-tetracosahexaenoyl-CoA <-> NADP+ + Tetracosa-9,12,15,18,21-All-Cis-Pentaenoyl Coenzyme A  (endoplasmic reticulum)
   Genes: ELOVL1
   Evidence: PMID 10970790

310. MAR03437
   (4Z,7Z,10Z,13Z,16Z,19Z)-docosahexaenoyl-CoA + 3 H+ + NADPH <-> (7Z,10Z,13Z,16Z)-docosatetraenoyl-CoA + NADP+  (cytosol)
   Evidence: PMID 10970790

311. MAR03439
   (7Z,10Z,13Z,16Z)-docosatetraenoyl-CoA + malonyl-CoA -> CO2 + CoA + H+ + 3-oxo-all-cis-6,9,12,15,18-tetracosapentaenoyl-CoA  (cytosol)
   Genes: ELOVL5 or ELOVL4 or ELOVL6 or ELOVL2
   Evidence: PMID 10970790

312. MAR03438
   (4Z,7Z,10Z,13Z,16Z,19Z)-docosahexaenoyl-CoA + 3 H+ + NADPH <-> (7Z,10Z,13Z,16Z)-docosatetraenoyl-CoA + NADP+  (endoplasmic reticulum)
   Genes: ELOVL1
   Evidence: PMID 10970790

313. MAR03440, EC 1.1.1.50
   (7Z,10Z,13Z,16Z)-docosatetraenoyl-CoA + malonyl-CoA -> CO2 + CoA + H+ + 3-oxo-all-cis-6,9,12,15,18-tetracosapentaenoyl-CoA  (endoplasmic reticulum)
   Genes: ELOVL5 or ELOVL1 or ELOVL6 or ELOVL2
   Evidence: PMID 10970790

314. MAR03443, EC 1.1.1.145
   arachidonyl-CoA + H+ + malonyl-CoA -> CO2 + CoA + 3-oxo-docosa-7,10,13,16-all-cis-tetraenoyl-CoA  (endoplasmic reticulum)
   Genes: ELOVL5 or ELOVL1 or ELOVL6 or ELOVL2
   Evidence: PMID 10970790

315. MAR03451
   H+ + NADPH + 3-oxo-docosa-7,10,13,16-all-cis-tetraenoyl-CoA <-> NADP+ + 3(S)-hydroxy-docosa-7,10,13,16-all-cis-tetraenoyl-CoA  (endoplasmic reticulum)
   Genes: ELOVL1
   Evidence: PMID 10970790

316. MAR03465
   3(S)-hydroxy-docosa-7,10,13,16-all-cis-tetraenoyl-CoA <-> H2O + (2E,7Z,10Z,13Z,16Z)-docosapentaenoyl-CoA  (endoplasmic reticulum)
   Genes: ELOVL1
   Evidence: PMID 10970790

317. MAR03485
   H+ + linoleoyl-CoA + malonyl-CoA -> CO2 + CoA + 3-oxoeicosa-cis,cis-11,14-dienoyl-CoA  (endoplasmic reticulum)
   Genes: ELOVL5 or ELOVL1 or ELOVL6 or ELOVL2
   Evidence: PMID 10970790

318. MAR03487
   H+ + NADPH + 3-oxoeicosa-cis,cis-11,14-dienoyl-CoA <-> NADP+ + (3S)-hydroxy-eicosa-cis,cis-11,14-dienoyl-CoA  (endoplasmic reticulum)
   Genes: ELOVL1
   Evidence: PMID 10970790

319. MAR03490
   (3S)-hydroxy-eicosa-cis,cis-11,14-dienoyl-CoA <-> H2O + trans,cis,cis-2,11,14-eicosatrienoyl-CoA  (endoplasmic reticulum)
   Genes: ELOVL1
   Evidence: PMID 10970790

320. MAR03492
   H+ + NADPH + trans,cis,cis-2,11,14-eicosatrienoyl-CoA <-> (11Z,14Z)-eicosadienoyl-CoA + NADP+  (endoplasmic reticulum)
   Genes: ELOVL1
   Evidence: PMID 10970790

321. Enoyl Coenzyme A Hydratase (MAR03756), EC 4.2.1.17
   3alpha,7alpha,12alpha-trihydroxy-5beta-cholest-24-enoyl-CoA + H2O <-> 24(R),25(R)-Varanoyl Coenzyme A  (peroxisome)
   Genes: EHHADH
   Evidence: PMID 10709654

322. 3-Hydroxyacyl Coenzyme A Dehydrogenase (MAR03764), EC 1.1.1.35
   NAD+ + 24(R),25(R)-Varanoyl Coenzyme A <-> 3alpha,7alpha,12alpha-trihydroxy-5beta-24-oxocholestanoyl-CoA + H+ + NADH  (peroxisome)
   Genes: EHHADH or HSD17B4
   Evidence: PMID 10709654

323. 3-Hydroxyacyl Coenzyme A Dehydrogenase (MAR03758), EC 1.1.1.35
   NAD+ + 24(R),25(R)-Varanoyl Coenzyme A <-> H+ + NADH + 24-Oxo-25(R)-Trihydroxycoprostanoyl Coenzyme A  (cytosol)
   Evidence: PMID 10709654
   MetaNetX MNXR103850

324. Acyl Coenzyme A Oxidase (MAR04001), EC 1.3.3.6
   FAD + Cis-6-Dodecenoyl Coenzyme A -> FADH2 + trans,cis-lauro-2,6-dienoyl-CoA  (peroxisome)
   Genes: ACOX3 or ACOX1 or ACOX2
   Evidence: PMID 11356164, 7775433

325. Acyl Coenzyme A Oxidase (MAR04003), EC 1.3.3.6
   4-cis-decenoyl-CoA + O2 -> 2-trans-4-cis-decadienoyl-CoA + H2O2  (mitochondria)
   Genes: ACOX1
   Evidence: PMID 11356164, 7775433

326. Reduction (C10:2->C10:1), Mitochondrial (MAR04970)
   2-trans-4-cis-decadienoyl-CoA + H+ + NADPH -> NADP+ + trans-3-decenoyl-CoA  (mitochondria)
   Genes: DECR1
   Evidence: PMID 7818482

327. Transport of 2-Methylcrotonoyl Coenzyme A into Cytosol (MAR04438)
   tiglyl-CoA [mitochondria] <-> tiglyl-CoA [cytosol]
   Genes: DBI
   Evidence: PMID 20511713, 11859412, 16908521, 8001684
   MetaNetX MNXR94807

328. Transport of (R)-3-Hydroxybutanoyl Coenzyme A into Cytosol (MAR04439)
   (R)-3-hydroxybutanoyl-CoA [mitochondria] <-> (R)-3-hydroxybutanoyl-CoA [cytosol]
   Genes: DBI
   Evidence: PMID 20511713, 11859412, 16908521, 8001684
   MetaNetX MNXR94892

329. Transport of Decanoate (N-C10:0) into the E.R. by Diffusion (MAR04783)
   decanoic acid [cytosol] <-> decanoic acid [endoplasmic reticulum]
   Evidence: PMID 20086080, 16829065, 19801636, 10446294
   MetaNetX MNXR97181

330. Fatty Acid Omega Oxidation (Mc10->W-Ohmc10), Endoplasmatic Reticulum (MAR06348)
   H+ + NADPH + O2 + decanoic acid -> H2O + NADP+ + W-Hydroxydecanoicacid  (endoplasmic reticulum)
   Genes: CYP4F2 and CYP4F3
   Evidence: PMID 8596483
   MetaNetX MNXR99380

331. Transport of W-Hydroxydecanoic Acid by Diffusion (MAR06724)
   W-Hydroxydecanoicacid [endoplasmic reticulum] <-> W-Hydroxydecanoicacid [cytosol]
   Evidence: PMID 10331655, 11478366
   MetaNetX MNXR102185

332. Fatty Acid Omega Oxidation (W-Ohmc10->Dc10) (MAR06376)
   H2O + 2 NAD+ + W-Hydroxydecanoicacid -> 3 H+ + 2 NADH + Sebacicacid  (cytosol)
   Genes: ALDH3A2 and ADH5
   MetaNetX MNXR99381

333. Activation of Sebacic Acidd (MAR06804)
   ATP + CoA + Sebacicacid -> AMP + PPi + Sebacoyl Coenzyme A  (cytosol)
   Evidence: PMID 16103133
   MetaNetX MNXR104305

334. Transport of Sebacic Acid into Cytosol (Diffusion) (MAR06805)
   Sebacicacid [peroxisome] <-> Sebacicacid [cytosol]
   Evidence: PMID 20086080, 16829065, 19801636, 10446294
   MetaNetX MNXR104306

335. Absorption Or Uptake of 13-Docosenoic Acid into Cells (MAR04805)
   ATP [cytosol] + cis-erucic acid [extracellular] + CoA [cytosol] -> AMP [cytosol] + PPi [cytosol] + 13-Docosenoyl Coenzyme A [cytosol]
   Genes: SLC27A5 or SLC27A6 or SLC27A1 or SLC27A2 or SLC27A3 or SLC27A4
   Evidence: PMID 16868315, 17901542, 16357361, 17495600

336. Transport of Docosanoic Acid by Diffusion (MAR04807)
   behenic acid [cytosol] <-> behenic acid [endoplasmic reticulum]
   Evidence: PMID 10331655, 11478365

337. Fatty Acid Omega Oxidation by Hydroxylases (C22->C22Dc), Endoplasmatic Reticulum (MAR05425)
   behenic acid + 2 H+ + 3 NADPH + 3 O2 -> 4 H2O + 3 NADP+ + Docosanedioicacid  (endoplasmic reticulum)
   Genes: CYP4F2 and CYP4F3
   Evidence: PMID 15716582, 19783438

338. Transport of Docosanedioic Acid by Diffusion (MAR04809)
   Docosanedioicacid [endoplasmic reticulum] <-> Docosanedioicacid [cytosol]
   Evidence: PMID 10331655, 11478366

339. Excretion of Docosanedioic Acid (MAR04813)
   Docosanedioicacid [cytosol] <-> Docosanedioicacid [extracellular]
   Evidence: PMID 15716582

340. Fatty Acid Omega Oxidation (C22->W-Ohc22), Endoplasmatic Reticulum (MAR05427)
   behenic acid + NADPH + O2 -> H2O + NADP+ + W-Hydroxydocosanoicacid  (endoplasmic reticulum)
   Genes: CYP4F2 and CYP4F3
   Evidence: PMID 15716582, 19783438

341. Transport of W-Hydroxydocosanoic Acid by Diffusion (MAR06769)
   W-Hydroxydocosanoicacid [endoplasmic reticulum] <-> W-Hydroxydocosanoicacid [cytosol]
   Evidence: PMID 10331655, 11478366

342. Fatty Acid Omega Oxidation (W-Ohc22->C22Dc) (MAR06350)
   H2O + 2 NAD+ + W-Hydroxydocosanoicacid -> 2 H+ + 2 NADH + Docosanedioicacid  (cytosol)
   Genes: ALDH3A2 and ADH5
   Evidence: PMID 15716582

343. Fatty Acid Beta Oxidation (C10:1->C8:0), Peroxisomal (MAR04968)
   (2E)-decenoyl-CoA + CoA + H2O + NAD+ -> acetyl-CoA + H+ + NADH + octanoyl-CoA  (peroxisome)
   Genes: ACAA1 and EHHADH and HSD17B4
   Evidence: PMID 20558530

344. Fatty Acid Beta Xoidation (C12:1->C10), Peroxisomal (MAR05069)
   (2E)-dodecenoyl-CoA + CoA + H2O + NAD+ -> acetyl-CoA + decanoyl-CoA + H+ + NADH  (peroxisome)
   Genes: ACAA1 and EHHADH and HSD17B4
   Evidence: PMID 10709653, 11296696, 11330072, 16766224

345. Fatty Acid Omega Oxidation (C16->W-Ohc16), Endoplasmatic Reticulum (MAR05341)
   H+ + NADPH + O2 + palmitate -> H2O + NADP+ + 16-hydroxyhexadecanoic acid  (endoplasmic reticulum)
   Genes: CYP4F2 and CYP4F3
   Evidence: PMID 4703570, 9827430, 15060085

346. Transport of W-Hydroxypalmitic Acid by Diffusion (MAR06773)
   16-hydroxyhexadecanoic acid [endoplasmic reticulum] <-> 16-hydroxyhexadecanoic acid [cytosol]
   Evidence: PMID 10331655, 11478366

347. Fatty Acid Omega Oxidation (W-Ohc16->C16Dc) (MAR06349)
   16-hydroxyhexadecanoic acid + H2O + 2 NAD+ -> 3 H+ + 2 NADH + Hexadecanediocacid  (cytosol)
   Genes: ALDH3A2 and ADH5
   Evidence: PMID 15060085, 4062873

348. Transport of Hexadecanedioc Acid by Diffusion (MAR06498)
   Hexadecanediocacid [cytosol] <-> Hexadecanediocacid [endoplasmic reticulum]
   Evidence: PMID 10331655, 11478366

349. Fatty Acid Activation (C16Dc), Endoplasmatic Reticulum (MAR05334)
   ATP + CoA + Hexadecanediocacid -> AMP + PPi + Hexadecanedioyl Coenzyme A  (endoplasmic reticulum)
   Genes: ACSL5
   Evidence: PMID 15060085, 4062873

350. Transport of Hexadecanedioyl Coa (MAR06499)
   Hexadecanedioyl Coenzyme A [endoplasmic reticulum] <-> Hexadecanedioyl Coenzyme A [cytosol]
   Genes: DBI
   Evidence: PMID 20511713, 11859412, 16908521, 8001684

351. Transport of Hexadecanedioyl Coa (MAR06502)
   Hexadecanedioyl Coenzyme A [endoplasmic reticulum] -> Hexadecanedioyl Coenzyme A [peroxisome]
   Genes: DBI
   Evidence: PMID 20511713, 11859412, 16908521, 8001684

352. Fatty Acid Beta Oxidation (C16Dc->C14Dc), Peroxisomal (MAR05331)
   CoA + FAD + H2O + NAD+ + Hexadecanedioyl Coenzyme A -> acetyl-CoA + FADH2 + H+ + NADH + Tetradecanedioyl Coenzyme A  (peroxisome)
   Genes: ACAA1 and EHHADH and HSD17B4 and ACOX1
   Evidence: PMID 15060085, 9827430

353. Fatty Acid Beta Oxidation (C14Dc->C12Dc), Peroxisomal (MAR05182)
   CoA + FAD + H2O + NAD+ + Tetradecanedioyl Coenzyme A -> acetyl-CoA + FADH2 + H+ + NADH + Dodecanedioyl Coenzyme A  (peroxisome)
   Genes: ACAA1 and EHHADH and HSD17B4 and ACOX1
   Evidence: PMID 15060085, 9827430, 12651823

354. Thioesterification of Dodecanedioyl Coenzyme A for Release into Cytosol (MAR04509)
   H2O + Dodecanedioyl Coenzyme A -> CoA + H+ + Dodecanedioic Acid  (peroxisome)
   Genes: ACOT8
   Evidence: PMID 15007068, 18538142, 16141203

355. Transport of Dodecanedioic Acid by Diffusion (MAR04515)
   Dodecanedioic Acid [peroxisome] <-> Dodecanedioic Acid [cytosol]
   Evidence: PMID 20086080, 16829065, 19801636, 10446294

356. Activation of Dodecanedioic Acid (MAR04511)
   ATP + CoA + Dodecanedioic Acid -> AMP + PPi + Dodecanedioyl Coenzyme A  (cytosol)
   Evidence: PMID 16103133

357. Fatty Acid Beta Oxidation (C12Dc->C10Dc), Peroxisomal (MAR05100)
   CoA + FAD + H2O + NAD+ + Dodecanedioyl Coenzyme A -> acetyl-CoA + FADH2 + H+ + NADH + Sebacoyl Coenzyme A  (peroxisome)
   Genes: ACAA1 and EHHADH and HSD17B4 and ACOX1
   Evidence: PMID 15060085, 9827430, 20543534

358. Fatty Acid Beta Oxidation (C10Dc->C8Dc) (MAR05026)
   CoA + FAD + H2O + NAD+ + Sebacoyl Coenzyme A -> acetyl-CoA + FADH2 + H+ + NADH + Suberyl Coenzyme A  (peroxisome)
   Genes: ACAA1 and EHHADH and HSD17B4 and ACOX1
   Evidence: PMID 15060085, 9827430

359. Fatty Acid Beta Oxidation (C8Dc->C6Dc), Peroxisomal (MAR06345)
   CoA + FAD + H2O + NAD+ + Suberyl Coenzyme A -> acetyl-CoA + FADH2 + H+ + NADH + Adipoyl Coenzyme A  (peroxisome)
   Genes: ACAA1 and EHHADH and HSD17B4 and ACOX1
   Evidence: PMID 15060085, 9827430

360. Production of Adipoyl Carnitine (MAR04445)
   L-carnitine + Adipoyl Coenzyme A <-> CoA + Adipoyl Carnitine  (peroxisome)
   Genes: CROT
   Evidence: PMID 15060085, 18264800, 20560540
   MetaNetX MNXR95475

361. Thioesterification of Adipoyl Coenzyme A for Release into Cytosol (MAR04447)
   H2O + Adipoyl Coenzyme A -> CoA + H+ + Adipic Acid  (peroxisome)
   Genes: ACOT8
   Evidence: PMID 15007068, 18538142, 16141203
   MetaNetX MNXR95476

362. Transport into Cytosol (Diffusion) (MAR04443)
   Adipic Acid [peroxisome] <-> Adipic Acid [cytosol]
   Evidence: PMID 20086080, 16829065, 19801636, 10446294
   MetaNetX MNXR95474

363. Activation of Adipic Acid for Formation of Adipoyl Carnitine (MAR04441)
   ATP + CoA + Adipic Acid -> AMP + PPi + Adipoyl Coenzyme A  (cytosol)
   Evidence: PMID 16103133
   MetaNetX MNXR95473

364. Fatty Acid Beta Oxidation (C6Dc->C4Dc), Peroxisomal (MAR06285)
   CoA + FAD + H2O + NAD+ + Adipoyl Coenzyme A -> acetyl-CoA + FADH2 + H+ + NADH + succinyl-CoA  (peroxisome)
   Genes: ACAA1 and EHHADH and HSD17B4 and ACOX1
   Evidence: PMID 15060085, 9827430

365. Production of Succinyl Carnitine (MAR06847)
   L-carnitine + succinyl-CoA <-> CoA + Succinyl Carnitine  (peroxisome)
   Genes: CROT
   Evidence: PMID 15060085, 18264800, 20560540
   MetaNetX MNXR104616

366. Thioesterification of Succinyl Coenzyme A for Release into Cytosol (MAR06852)
   H2O + succinyl-CoA -> CoA + H+ + succinate  (peroxisome)
   Genes: ACOT8 or ACOT4
   Evidence: PMID 15007068, 18538142, 16141203
   Rhea 11517, 11516; MetaNetX MNXR104617

367. Formation of 3-Hydroxy-Adipoyl Coa (MAR11529), EC 1.3.3.6, 4.2.1.17
   FAD + H2O + Adipoyl Coenzyme A -> FADH2 + 3-Hydroxy-Adipoyl Coenzyme A  (peroxisome)
   Genes: (EHHADH and ACOX1) or (ECH1 and ACOX1)
   Evidence: PMID 2739576
   Note: https://www.springer.com/gp/book/9789400957800

368. Formation of 3-Hydroxy-Adipate (MAR11530)
   H2O + 3-Hydroxy-Adipoyl Coenzyme A -> CoA + H+ + 3-Hydroxy-Adipate  (peroxisome)
   Evidence: PMID 2739576
   Note: https://www.springer.com/gp/book/9789400957800

369. Thioesterification of Suberyl Coenzyme A for Release into Cytosol (MAR06777)
   H2O + Suberyl Coenzyme A -> CoA + H+ + Suberic Acid  (peroxisome)
   Genes: ACOT8
   Evidence: PMID 15007068, 18538142, 16141203
   MetaNetX MNXR104277

370. Transport of Suberic Acid into Cytosol (Diffusion) (MAR06821)
   Suberic Acid [peroxisome] <-> Suberic Acid [cytosol]
   Evidence: PMID 20086080, 16829065, 19801636, 10446294
   MetaNetX MNXR104609

371. Activation of Suberic Acid for Formation of Suberyl Carnitine (MAR06833)
   ATP + CoA + Suberic Acid -> AMP + PPi + Suberyl Coenzyme A  (cytosol)
   Evidence: PMID 16103133
   MetaNetX MNXR104610

372. Production of Suberyl Carnitine (MAR06832)
   L-carnitine + Suberyl Coenzyme A <-> CoA + Suberyl Carnitine  (peroxisome)
   Genes: CROT
   Evidence: PMID 15060085, 18264800, 20560540
   MetaNetX MNXR96430

373. Formation of 3-Hydoxy-Suberyl Coa (MAR11539), EC 1.3.3.6, 4.2.1.17
   FAD + H2O + Suberyl Coenzyme A -> FADH2 + 3-Hydoxy-Suberyl Coenzyme A  (peroxisome)
   Genes: (EHHADH and ACOX1) or (ECH1 and ACOX1)

374. Formation of 3-Hydoxy-Suberic Acid (MAR11540)
   H2O + 3-Hydoxy-Suberyl Coenzyme A -> CoA + H+ + 3-Hydoxy-Suberic Acid  (peroxisome)

375. Production of Sebacoyl Carnitine (MAR06809)
   L-carnitine + Sebacoyl Coenzyme A <-> CoA + Sebacoyl Carnitine  (peroxisome)
   Genes: CROT
   Evidence: PMID 15060085, 18264800, 20560540
   MetaNetX MNXR96375

376. Thioesterification of Sebacoylcoa for Release into Cytosol (MAR06810)
   H2O + Sebacoyl Coenzyme A -> CoA + H+ + Sebacicacid  (peroxisome)
   Genes: ACOT8
   Evidence: PMID 15007068, 18538142, 16141203
   MetaNetX MNXR104307

377. Formation of 3-Hydroxy-Sebacoyl Coa (MAR11534), EC 1.3.3.6, 4.2.1.17
   FAD + H2O + Sebacoyl Coenzyme A -> FADH2 + 3-Hydroxy-Sebacoyl Coenzyme A  (peroxisome)
   Genes: (EHHADH and ACOX1) or (ECH1 and ACOX1)
   Evidence: PMID 8295400, 14708889, 1444166

378. Formation of 3-Hydroxy-Sebacic Acid (MAR11535)
   H2O + 3-Hydroxy-Sebacoyl Coenzyme A -> CoA + H+ + 3-Hydroxy-Sebacic Acid  (peroxisome)
   Evidence: PMID 8295400, 14708889, 1444166

379. Production of Dodecanedioyl Carnitine (MAR05106)
   L-carnitine + Dodecanedioyl Coenzyme A <-> CoA + Dodecanedioyl Carnitine  (peroxisome)
   Genes: CROT
   Evidence: PMID 15060085, 18264800, 20560540

380. Fatty Acid Beta Oxidation (C17->C15), Mitochondrial (MAR05343)
   CoA + FAD + H2O + heptadecanoyl-CoA + NAD+ -> acetyl-CoA + FADH2 + H+ + NADH + pentadecanoyl-CoA  (mitochondria)
   Genes: ACADVL and HADHA and HADHB
   Evidence: PMID 18391478
   MetaNetX MNXR99311

381. Beta Oxidation of Long Chain Fatty Acid (Odd Chain) (MAR00755), EC 1.3.99.3
   6 CoA + 6 FAD + 6 H2O + 6 NAD+ + pentadecanoyl-CoA -> 6 acetyl-CoA + 6 FADH2 + 6 H+ + 6 NADH + propanoyl-CoA  (mitochondria)
   Genes: ACADM or ACADS
   Evidence: PMID 2565344
   MetaNetX MNXR99291

382. Fatty Acid Beta Oxidation (C15->C13), Mitochondrial (MAR05185)
   CoA + FAD + H2O + NAD+ + pentadecanoyl-CoA -> acetyl-CoA + FADH2 + H+ + NADH + tridecanoyl-CoA  (mitochondria)
   Genes: ACADVL and HADHA and HADHB
   Evidence: PMID 18391478

383. Fatty Acid Beta Oxidation (C13->C11), Mitochondrial (MAR05110)
   CoA + FAD + H2O + NAD+ + tridecanoyl-CoA -> acetyl-CoA + FADH2 + H+ + NADH + undecanoyl-CoA  (mitochondria)
   Genes: ACADVL and HADHA and HADHB
   Evidence: PMID 18391478

384. Fatty Acid Beta Oxidation (C11->C9), Mitochondrial (MAR05030)
   CoA + FAD + H2O + NAD+ + undecanoyl-CoA -> acetyl-CoA + FADH2 + H+ + NADH + nonanoyl-CoA  (mitochondria)
   Genes: ACADM and ECHS1 and HADH and ACAA2
   Evidence: PMID 18391478

385. Fatty Acid Beta Oxidation (C9->C7), Mitochondrial (MAR06347)
   CoA + FAD + H2O + NAD+ + nonanoyl-CoA -> acetyl-CoA + FADH2 + H+ + heptanoyl-CoA + NADH  (mitochondria)
   Genes: ACADM and ECHS1 and HADH and ACAA2
   Evidence: PMID 18391478

386. Fatty Acid Beta Oxidation (C7->C5), Mitochondrial (MAR06319)
   CoA + FAD + H2O + heptanoyl-CoA + NAD+ -> acetyl-CoA + FADH2 + H+ + NADH + pentanoyl-CoA  (mitochondria)
   Genes: ACADM and ECHS1 and HADH and ACAA2
   Evidence: PMID 18391478

387. Fatty Acid Beta Oxidation (C5->C3), Mitochondrial (MAR05988)
   CoA + FAD + H2O + NAD+ + pentanoyl-CoA -> acetyl-CoA + FADH2 + H+ + NADH + propanoyl-CoA  (mitochondria)
   Genes: ACADS and ECHS1 and HADH and ACAA2
   Evidence: PMID 10200137

388. Fatty Acid Beta Oxidation (C22:5->C22:6), Mitochondrial (MAR05380)
   (4Z,7Z,10Z,13Z,16Z)-docosapentaenoyl-CoA + FAD -> FADH2 + 2,4,7,10,13,16-Docosahexenoyl Coenzyme A  (mitochondria)
   Genes: ACADVL
   Evidence: PMID 17374501

389. Fatty Acid Beta Oxidation (C22:6->C22:5), Mitochondrial (MAR05404)
   H+ + NADPH + 2,4,7,10,13,16-Docosahexenoyl Coenzyme A -> NADP+ + 3,7,10,13,16-Docosapentenoyl Coenzyme A  (mitochondria)
   Genes: DECR1
   Evidence: PMID 7818482

390. Isomerization (C22:5), Mitochondrial (MAR05383)
   3,7,10,13,16-Docosapentenoyl Coenzyme A -> 2,7,10,13,16-Docosapentenoyl Coenzyme A  (mitochondria)
   Genes: ECI1
   Evidence: PMID 15351645
   MetaNetX HMR_3422

391. Fatty Acid Beta Oxidation (C22:5->C20:4), Mitochondrial (MAR05378)
   CoA + H2O + NAD+ + 2,7,10,13,16-Docosapentenoyl Coenzyme A -> acetyl-CoA + H+ + NADH + 5,8,11,14-Eicosatetraenoyl Coenzyme A  (mitochondria)
   Genes: HADHA and HADHB
   Evidence: PMID 20195903, 20490924, 17143551

392. Fatty Acid Beta Oxidation (C20:4->C18:4), Mitochondrial (MAR05373)
   CoA + FAD + H2O + NAD+ + 5,8,11,14-Eicosatetraenoyl Coenzyme A -> acetyl-CoA + FADH2 + H+ + NADH + 3,6,9,12-Octadecatetraenoyl Coenzyme A  (mitochondria)
   Genes: ACADVL and HADHA and HADHB
   Evidence: PMID 20195903, 20490924, 17143551

393. Isomerization of (C18:4), Mitochondrial (MAR05367)
   3,6,9,12-Octadecatetraenoyl Coenzyme A -> 2,6,9,12-Octadecatetraenoyl Coenzyme A  (mitochondria)
   Genes: ECI1
   Evidence: PMID 15351645

394. Fatty Acid Beta Oxidation (C18:4->C16:3), Mitochondrial (MAR05360)
   CoA + H2O + NAD+ + 2,6,9,12-Octadecatetraenoyl Coenzyme A -> (4Z,7Z,10Z)-hexadecatrienoyl-CoA + acetyl-CoA + H+ + NADH  (mitochondria)
   Genes: HADHA and HADHB
   Evidence: PMID 20195903, 20490924, 17143551

395. Fatty Acid Beta Oxidation (C22:6->C22:7), Mitochondrial (MAR05408)
   (4Z,7Z,10Z,13Z,16Z,19Z)-docosahexaenoyl-CoA + FAD -> FADH2 + 2,4,7,10,13,16,19-Docosaheptenoyl Coenzyme A  (mitochondria)
   Genes: ACADVL
   Evidence: PMID 17374501

396. Fatty Acid Beta Oxidation (C22:7->C22:6), Mitochondrial (MAR05412)
   H+ + NADPH + 2,4,7,10,13,16,19-Docosaheptenoyl Coenzyme A -> NADP+ + 3,7,10,13,16,19-Docosahexenoyl Coenzyme A  (mitochondria)
   Genes: DECR1
   Evidence: PMID 7818482

397. Isomerization (C22:6), Mitochondrial (MAR05410)
   3,7,10,13,16,19-Docosahexenoyl Coenzyme A -> 2,7,10,13,16,19-Docosahexenoyl Coenzyme A  (mitochondria)
   Genes: ECI1
   Evidence: PMID 15351645

398. Fatty Acid Beta Oxidation (C22:6->C20:5), Mitochondrial (MAR05403)
   CoA + H2O + NAD+ + 2,7,10,13,16,19-Docosahexenoyl Coenzyme A -> acetyl-CoA + H+ + NADH + 5,8,11,14,17-Eicosapentenoyl Coenzyme A  (mitochondria)
   Genes: ACADVL and HADHA and HADHB
   Evidence: PMID 20195903, 20490924, 17143551

399. Fatty Acid Beta Oxidation (C20:5->C18:5), Mitochondrial (MAR05376)
   CoA + FAD + H2O + NAD+ + 5,8,11,14,17-Eicosapentenoyl Coenzyme A -> acetyl-CoA + FADH2 + H+ + NADH + 3,6,9,12,15-Octadecapentenoyl Coenzyme A  (mitochondria)
   Genes: ACADVL and HADHA and HADHB
   Evidence: PMID 20195903, 20490924, 17143551

400. Isomerization (C18:5), Mitochondrial (MAR05370)
   3,6,9,12,15-Octadecapentenoyl Coenzyme A -> 2,6,9,12,15-Octadecapentenoyl Coenzyme A  (mitochondria)
   Genes: ECI1
   Evidence: PMID 15351645

401. Fatty Acid Beta Oxidation (C18:5->C16:4), Mitochondrial (MAR05369)
   CoA + H2O + NAD+ + 2,6,9,12,15-Octadecapentenoyl Coenzyme A -> acetyl-CoA + H+ + NADH + 4,7,10,13-Hexadecatetraenoyl Coenzyme A  (mitochondria)
   Genes: ACADVL and HADHA and HADHB
   Evidence: PMID 20195903, 20490924, 17143551

402. Hydrolysis of 5, 8, 11, 14, 17-Eicosapentenoylcoa to 5, 8, 11, 14, 17-Eicosapentenoic Acid (MAR11752), EC 3.1.2.2
   H2O + 5,8,11,14,17-Eicosapentenoyl Coenzyme A -> CoA + H+ + 5,8,11,14,17-Eicosapentenoic Acid  (mitochondria)
   Genes: ACOT7 or ACOT8 or ACOT13 or ACOT2
   Evidence: PMID 11755680

403. Fatty Acid Beta Oxidation (C24:1->C22:1), Peroxisomal (MAR05428)
   (15Z)-tetracosenoyl-CoA + CoA + FAD + H2O + NAD+ -> acetyl-CoA + FADH2 + H+ + NADH + 13-Docosenoyl Coenzyme A  (peroxisome)
   Genes: ACAA1 and EHHADH and HSD17B4 and ACOX1
   Evidence: PMID 20626744

404. Fatty Acid Beta Oxidation (C22:1->C20:1), Peroxisomal (MAR05377)
   CoA + FAD + H2O + NAD+ + 13-Docosenoyl Coenzyme A -> acetyl-CoA + FADH2 + H+ + NADH + 11-Eicosenoyl Coenzyme A  (peroxisome)
   Genes: ACAA1 and EHHADH and HSD17B4 and ACOX1
   Evidence: PMID 20626744

405. Fatty Acid Beta Xoidation (C20:1->C18:1), Peroxisomal (MAR05372)
   CoA + FAD + H2O + NAD+ + 11-Eicosenoyl Coenzyme A -> acetyl-CoA + FADH2 + H+ + NADH + 9-Octadecenoyl Coenzyme A  (peroxisome)
   Genes: ACAA1 and EHHADH and HSD17B4 and ACOX1
   Evidence: PMID 20626744, 3821403

406. Fatty Acid Beta Xoidation (C18:1->C16:1), Peroxisomal (MAR05350)
   CoA + FAD + H2O + NAD+ + 9-Octadecenoyl Coenzyme A -> 7-hexadecenoyl-CoA + acetyl-CoA + FADH2 + H+ + NADH  (peroxisome)
   Genes: ACAA1 and EHHADH and HSD17B4 and ACOX1
   Evidence: PMID 10709653, 11296696, 11330072, 16766224, 3821403

407. Fatty Acid Beta Xoidation (C16:1->C14:1), Peroxisomal (MAR05189)
   7-hexadecenoyl-CoA + CoA + FAD + H2O + NAD+ -> 5-tetradecenoyl-CoA + acetyl-CoA + FADH2 + H+ + NADH  (peroxisome)
   Genes: ACAA1 and EHHADH and HSD17B4 and ACOX1
   Evidence: PMID 10709653, 11296696, 11330072, 16766224

408. Fatty Acid Beta Xoidation (C14:1->C12:1), Peroxisomal (MAR05119)
   5-tetradecenoyl-CoA + CoA + FAD + H2O + NAD+ -> (3Z)-dodecenoyl-CoA + acetyl-CoA + FADH2 + H+ + NADH  (peroxisome)
   Genes: ACAA1 and EHHADH and HSD17B4 and ACOX1
   Evidence: PMID 10709653, 11296696, 11330072, 16766224

409. Fatty Acid Beta Oxidation (C5->C5Oh), Mitochondrial (MAR05999)
   3-methylcrotonyl-CoA + H2O -> 3-Hydroxyisovaleryl Coenzyme A  (mitochondria)
   Genes: AUH
   Evidence: PMID 8582058
   Rhea 31081, 31079

410. Transport of 3-Hydroxyisovalerylcoa from Mitochondria into the Cytosol (MAR06503)
   3-Hydroxyisovaleryl Coenzyme A [mitochondria] <-> 3-Hydroxyisovaleryl Coenzyme A [cytosol]
   Genes: DBI
   Evidence: PMID 20511713, 11859412, 16908521, 8001684

411. Fatty Acid Beta Oxidation (C9Br->C7Br), Mitochondrial (MAR06346)
   CoA + FAD + H2O + NAD+ + 4,8-Dimethylnonanoyl Coenzyme A -> acetyl-CoA + FADH2 + H+ + NADH + 2,6-Dimethyl Heptanoyl Coenzyme A  (mitochondria)
   Evidence: PMID 9469587, 9714723, 11591435

412. Fatty Acid Beta Oxidation Trans (C18:2->C16:2), Mitochondrial (MAR06452)
   (6Z,9Z)-octadecadienoyl-CoA + CoA + FAD + H2O + NAD+ -> acetyl-CoA + FADH2 + H+ + NADH + Trans7,10-Hexadecadienoyl Coenzyme A  (mitochondria)
   Genes: ACADVL and HADHA and HADHB
   Evidence: PMID 20195903, 20490924, 17143551

413. Fatty Acid Beta Oxidation (C16:2->C16:2Oh), Mitochondrial (MAR05192)
   FAD + H2O + Trans7,10-Hexadecadienoyl Coenzyme A -> FADH2 + 3-Hydroxy Trans7,10-Hexadecadienoyl Coenzyme A  (mitochondria)
   Genes: ACADVL and HADHA
   Evidence: PMID 21281499

414. Transport of 3-Hydroxy Trans7, 10-Hexadecadienoylcoa from Mitochondria into Cytosol (MAR04616)
   3-Hydroxy Trans7,10-Hexadecadienoyl Coenzyme A [mitochondria] <-> 3-Hydroxy Trans7,10-Hexadecadienoyl Coenzyme A [cytosol]
   Genes: DBI
   Evidence: PMID 20511713, 11859412, 16908521, 8001684

415. Fatty Acid Beta Oxidation Trans (C16:2->C14:2), Mitochondrial (MAR06449)
   CoA + FAD + H2O + NAD+ + Trans7,10-Hexadecadienoyl Coenzyme A -> acetyl-CoA + FADH2 + H+ + NADH + Trans5,8Tetradecadienoyl Coenzyme A  (mitochondria)
   Genes: ACADVL and HADHA and HADHB
   Evidence: PMID 20195903, 20490924, 17143551

416. Fatty Acid Beta Oxidation (C14:2->C14:2Oh), Mitochondrial (MAR05176)
   FAD + H2O + Trans5,8Tetradecadienoyl Coenzyme A -> FADH2 + 3-Hydroxy Trans5,8Tetradecadienoyl Coenzyme A  (mitochondria)
   Genes: ACADVL and HADHA
   Evidence: PMID 21281499

417. Transport of 3-Hydroxytetradeca Dienoyl Coenzyme A from Mitochondria into Cytosol (MAR04578)
   3-Hydroxy Trans5,8Tetradecadienoyl Coenzyme A [mitochondria] <-> 3-Hydroxy Trans5,8Tetradecadienoyl Coenzyme A [cytosol]
   Genes: DBI
   Evidence: PMID 20511713, 11859412, 16908521, 8001684

418. Fatty Acid Beta Oxidation Trans (C14:2->C12:2), Mitochondrial (MAR06437)
   CoA + FAD + H2O + NAD+ + Trans5,8Tetradecadienoyl Coenzyme A -> acetyl-CoA + FADH2 + H+ + NADH + Trans3,6Dodecadienoyl Coenzyme A  (mitochondria)
   Genes: ACADVL and HADHA and HADHB
   Evidence: PMID 20195903, 20490924, 17143551

419. Isomerization Trans (C12:2), Mitochondrial (MAR06418)
   Trans3,6Dodecadienoyl Coenzyme A -> Trans2,6Dodecadienoyl Coenzyme A  (mitochondria)
   Genes: ECI1
   Evidence: PMID 15351645

420. Fatty Acid Beta Oxidation Trans (C12:2->C10:1), Mitochondrial (MAR06407)
   CoA + H2O + NAD+ + Trans2,6Dodecadienoyl Coenzyme A -> acetyl-CoA + H+ + NADH + Trans4Decenoyl Coenzyme A  (mitochondria)
   Genes: ECHS1 and HADH and ACAA2
   Evidence: PMID 20195903, 20490924, 17143551

421. Fatty Acid Beta Oxidation Trans (C10:1->C10:2), Mitochondrial (MAR06378)
   FAD + Trans4Decenoyl Coenzyme A -> FADH2 + Cis2Trans4Decadienoyl Coenzyme A  (mitochondria)
   Genes: ACADM
   Evidence: PMID 15337167

422. Fatty Acid Beta Oxidation Trans (C10:2->C10:1), Mitochondrial (MAR06390)
   H+ + NADPH + Cis2Trans4Decadienoyl Coenzyme A -> NADP+ + trans-3-decenoyl-CoA  (mitochondria)
   Genes: DECR1
   Evidence: PMID 7818482

423. Hydrolysis of Trans7, 10-Hexadecadienoylcoa to 7Z, 10Z-Hexadecadienoic Acid (MAR11736), EC 3.1.2.2
   H2O + Trans7,10-Hexadecadienoyl Coenzyme A -> CoA + H+ + 7Z,10Z-Hexadecadienoic Acid  (mitochondria)
   Genes: ACOT7 or ACOT8 or ACOT13 or ACOT2
   Evidence: PMID 11755680

424. Transport of Glutaryl Coenzyme A from Mitochondria into Cytosol (MAR06485)
   glutaryl-CoA [mitochondria] <-> glutaryl-CoA [cytosol]
   Genes: DBI
   Evidence: PMID 20511713, 11859412, 16908521, 8001684

425. Transport of (S)-3-Hydroxydecanoyl Coenzyme A from Mitochondria into the Cytosol (MAR06487)
   (S)-hydroxydecanoyl-CoA [mitochondria] <-> (S)-hydroxydecanoyl-CoA [cytosol]
   Genes: DBI
   Evidence: PMID 20511713, 11859412, 16908521, 8001684
   MetaNetX MNXR100582

426. Transport of Isovaleryl Coenzyme A from Mitochondria into Cytosol (MAR06593)
   isovaleryl-CoA [mitochondria] -> isovaleryl-CoA [cytosol]
   Genes: DBI
   Evidence: PMID 20511713, 11859412, 16908521, 8001684
   MetaNetX MNXR100894

427. Uptake of Vaccenic Acid (MAR06604)
   ATP [cytosol] + cis-vaccenic acid [extracellular] + CoA [cytosol] -> AMP [cytosol] + PPi [cytosol] + 11-Octadecenoyl Coenzyme A [cytosol]
   Genes: SLC27A5 or SLC27A6 or SLC27A1 or SLC27A2 or SLC27A3 or SLC27A4
   Evidence: PMID 16868315, 17901542, 16357361, 17495600
   MetaNetX MNXR102151

428. Activation of Succinate (MAR06846)
   ATP + CoA + succinate -> AMP + PPi + succinyl-CoA  (cytosol)
   Evidence: PMID 16103133

429. Acylcoa Hydrolase, Cis, Cis-11, 14-Eicosadienoyl Coenzyme A (MAR09948), EC 3.1.2.2
   (11Z,14Z)-eicosadienoyl-CoA + H2O -> CoA + H+ + Cis,Cis-11,14-Eicosadienoic Acid  (cytosol)

430. Hydrolysis of Tetradecadienoyl Coenzyme A to Cis-5, 8-Tetradecadienoic Acid (MAR09950), EC 3.1.2.2
   H2O + Tetradecadienoyl Coenzyme A -> CoA + H+ + Cia-5,8, Tetradecadienoic Acid  (cytosol)

431. Hydrolysis of Fatty Acyl Coenzyme A (14:1) (MAR11294)
   H2O + Tetradecenoyl Coenzyme A (N-C14:1) -> (9E)-tetradecenoic acid + CoA + H+  (cytosol)
   Genes: ACOT1

432. Hexanoyl-CoA hydrolase (MAR11544), EC 3.1.2.2
   H2O + hexanoyl-CoA -> CoA + H+ + hexanoic acid  (cytosol)
   Genes: ACOT12
   Evidence: PMID 8371066
   Note: https://www.springer.com/gp/book/9789400957800

433. Formation of 5-Hydroxy-Hexanoate (MAR11545)
   H+ + hexanoic acid + NADPH + O2 -> H2O + NADP+ + 5-Hydroxyhexanoic Acid  (cytosol)
   Evidence: PMID 8371066
   Note: https://www.springer.com/gp/book/9789400957800

434. Formation of 7-Hydroxy-Octanoate (MAR11548)
   H+ + NADPH + O2 + octanoic acid -> H2O + NADP+ + 7-Hydroxy-Octanoate  (cytosol)
   Evidence: PMID 8799296, 2094705

435. Formation of Ethylmalonyl Coa (MAR11551)
   butyryl-CoA + CO2 -> H+ + Ethylmalonyl Coenzyme A  (cytosol)
   Evidence: PMID 500826, 8283379, 22133302, 8725270

436. Formation of Ethylmalonic Acid (MAR11552)
   H2O + Ethylmalonyl Coenzyme A -> CoA + H+ + Ethylmalonic Acid  (cytosol)
   Evidence: PMID 500826, 8283379, 22133302, 8725270

437. Formation of Methyl-Succinyl Coa (MAR11558), EC 1.1.1.27
   Ethylmalonyl Coenzyme A -> Methyl-Succinyl Coenzyme A  (cytosol)
   Evidence: PMID 8799296, 2094705

438. Formation of Methyl-Succinate (MAR11559)
   H2O + Methyl-Succinyl Coenzyme A -> CoA + H+ + Methyl-Succinate  (cytosol)
   Evidence: PMID 8799296, 2094705

439. Dehydrogenation of Heptadecanoyl Coa (MAR11744), EC 1.3.8.8
   FAD + heptadecanoyl-CoA -> FADH2 + Trans-Delta-2-Heptadecanoyl Coenzyme A  (mitochondria)
   Genes: ACADL
   Note: Harpers illustrated Biochemistry (2009) 28th edition ISBN:9781282335806

440. Hydrolysis of Heptadecenoyl Coa (MAR11745), EC 3.1.2.2
   H2O + Trans-Delta-2-Heptadecanoyl Coenzyme A -> CoA + H+ + Trans-Delta-2-Heptadecanoic Acid  (mitochondria)
   Genes: ACOT7 or ACOT8 or ACOT13 or ACOT2
   Evidence: PMID 11755680

441. Hydrolysis of Trans, Cis, Cis-2, 11, 14-Eicosatrienoyl Coenzyme A to Trans, Cis, Cis-2, 11, 14-Eicosatrienoic Acid (MAR11749), EC 3.1.2.2
   H2O + trans,cis,cis-2,11,14-eicosatrienoyl-CoA -> CoA + H+ + Trans,Cis,Cis-2,11,14-Eicosatrienoic Acid  (cytosol)
   Genes: ACOT7 or ACOT13 or ACOT11 or ACOT1
   Evidence: PMID 11755680